Fructose and mannose metabolism in Saccharomyces cerevisiae S288C
Subsystem of The Consensus Genome-Scale Metabolic Model of Yeast (hongzhonglu/digital_cell_course), a genome-scale metabolic model of Saccharomyces cerevisiae S288C. It holds 5 reactions and 5 genes.

reaction | equation | compartment | EC | gene rule | PMID
mannose-1-phosphate guanylyltransferase | D-mannose 1-phosphate + GTP + H+ → diphosphate + GDP-alpha-D-mannose | cytoplasm | 2.7.7.13 | PSA1 | -
phosphomannomutase | D-mannose 1-phosphate ⇌ D-mannose 6-phosphate | cytoplasm | 5.4.2.8 | SEC53 | -
mannose-6-phosphate isomerase | D-mannose 6-phosphate ⇌ D-fructose 6-phosphate | cytoplasm | 5.3.1.8 | PMI40 | -
fructose-1-phosphate kinase | ATP + D-fructose 1-phosphate → ADP + D-fructose 1,6-bisphosphate + H+ | cytoplasm | - | - | -
D-glyceraldehyde kinase | ATP + D-glyceraldehyde → ADP + glyceraldehyde 3-phosphate + H+ | cytoplasm | 2.7.1.28 | DAK1 or DAK2 | -